One subsystem of Path2Models BMID000000142834, a genome-scale metabolic model of Sulfolobus solfataricus (strain 98/2): 2 reactions and 2 genes.
The model assigns no subsystems; reactions are grouped by the KEGG pathway of their KEGG reaction, so a group may be only a fragment of its pathway. Arrows are two-way because the pipeline did not curate directions.

- H(+) + NADH(2-) + retinal <-> all-trans-retinol + NAD(+) in the intracellular. retinol:NAD+ oxidoreductase (EC 1.1.1.1, 1.1.1.105), encoded by Ssol_0342 or Ssol_2431. KEGG R02124.
- H(+) + retinal + NADPH <-> all-trans-retinol + NADP(+) in the intracellular. retinol: NADP+ oxidoreductase (EC 1.1.1.-, 1.1.1.105, 1.1.1.300), encoded by Ssol_0342 or Ssol_2431. KEGG R08379.

Subsystem: Retinol metabolism